One subsystem of Gordonibacter_pamelaeae_7_10_1_bT_DSM_19378 (opencobra/cobratoolbox), a genome-scale metabolic model of Gordonibacter pamelaeae: 21 reactions and 19 genes.

1. alcohol dehydrogenase (ethanol), EC 1.1.1.1, 1.1.1.71
   ethanol + Nicotinamide adenine dinucleotide <-> acetaldehyde + proton + Nicotinamide adenine dinucleotide - reduced  (cytosol)
   Genes: 657308.3.peg.357

2. Aldehyde Dehydrogenase (Acetaldehyde, NAD), EC 1.2.1.3, 1.2.1.5
   acetaldehyde + Water + Nicotinamide adenine dinucleotide -> acetate + 2 proton + Nicotinamide adenine dinucleotide - reduced  (cytosol)
   Genes: 657308.3.peg.358 or 657308.3.peg.461

3. Acetyl Coenzyme A Synthetase, EC 6.2.1.1
   acetate + ATP + Coenzyme A -> Acetyl-CoA + AMP + Diphosphate  (cytosol)
   Genes: 657308.3.peg.2356 or 657308.3.peg.2428

4. pyruvate dehydrogenase (dihydrolipoamide) reversible, EC 2.3.1.12, 2.3.1.168
   S-Acetyldihydrolipoamide + Coenzyme A <-> Acetyl-CoA + dihydrolipoamide  (cytosol)

5. pyruvate dehydrogenase (dihydrolipoamide dehydrogenase)
   dihydrolipoamide + Nicotinamide adenine dinucleotide -> proton + lipoamide + Nicotinamide adenine dinucleotide - reduced  (cytosol)
   Genes: 657308.3.peg.2130 and 657308.3.peg.2132

6. pyruvate dehydrogenase (lipoamide), EC 1.2.4.1
   proton + lipoamide + pyruvate -> S-Acetyldihydrolipoamide + carbon dioxide  (cytosol)

7. Enolase, EC 4.2.1.11
   D-Glycerate 2-phosphate <-> Water + Phosphoenolpyruvate  (cytosol)
   Genes: 657308.3.peg.1197

8. Pyruvate Kinase, EC 2.7.1.40
   ADP + proton + Phosphoenolpyruvate -> ATP + pyruvate  (cytosol)

9. L-Lactate Dehydrogenase, EC 1.1.1.27
   (S)-lactate + Nicotinamide adenine dinucleotide <-> proton + Nicotinamide adenine dinucleotide - reduced + pyruvate  (cytosol)
   Genes: 657308.3.peg.242

10. Pyruvate,phosphate dikinase., EC 2.7.9.1
   ATP + hydrogenphosphate + pyruvate -> AMP + proton + Phosphoenolpyruvate + Diphosphate  (cytosol)
   Genes: 657308.3.peg.147

11. alpha-D-Glucose 6-phosphate ketol-isomerase, EC 5.1.3.15, 5.3.1.9
   D-Glucose 6-phosphate <-> beta-D-glucose 6-phosphate  (cytosol)
   Genes: 657308.3.peg.747

12. beta-D-Glucose 6-phosphate ketol-isomerase, EC 5.3.1.9
   beta-D-glucose 6-phosphate <-> D-Fructose 6-phosphate  (cytosol)
   Genes: 657308.3.peg.747

13. Phosphofructokinase, EC 2.7.1.11
   ATP + D-Fructose 6-phosphate -> ADP + D-Fructose 1,6-bisphosphate + proton  (cytosol)
   Genes: 657308.3.peg.522

14. Fructose-Bisphosphate Aldolase, EC 4.1.2.13
   D-Fructose 1,6-bisphosphate <-> Dihydroxyacetone phosphate + Glyceraldehyde 3-phosphate  (cytosol)
   Genes: 657308.3.peg.754

15. Triose-Phosphate Isomerase, EC 5.3.1.1
   Dihydroxyacetone phosphate <-> Glyceraldehyde 3-phosphate  (cytosol)
   Genes: 657308.3.peg.83

16. Glyceraldehyde-3-Phosphate Dehydrogenase, EC 1.2.1.12, 1.2.1.59
   Glyceraldehyde 3-phosphate + Nicotinamide adenine dinucleotide + hydrogenphosphate <-> 3-Phospho-D-glyceroyl phosphate + proton + Nicotinamide adenine dinucleotide - reduced  (cytosol)
   Genes: 657308.3.peg.86

17. Phosphoglycerate Kinase, EC 2.7.2.3
   3-Phospho-D-glycerate + ATP <-> 3-Phospho-D-glyceroyl phosphate + ADP  (cytosol)
   Genes: 657308.3.peg.84 and 657308.3.peg.85

18. Fructose-Bisphosphatase, EC 3.1.3.11
   D-Fructose 1,6-bisphosphate + Water -> D-Fructose 6-phosphate + hydrogenphosphate  (cytosol)
   Genes: 657308.3.peg.2510

19. Glucose-6-Phosphate Isomerase, EC 5.3.1.9
   D-Glucose 6-phosphate <-> D-Fructose 6-phosphate  (cytosol)
   Genes: 657308.3.peg.747

20. Phosphofructokinase, EC 2.7.1.11, 2.7.1.144, 2.7.1.56
   ATP + D-Tagatose 6-phosphate -> ADP + proton + D-Tagatose 1,6-biphosphate  (cytosol)
   Genes: 657308.3.peg.522

21. Phosphoglycerate Mutase, EC 5.4.2.1, 5.4.2.11, 5.4.2.12
   D-Glycerate 2-phosphate <-> 3-Phospho-D-glycerate  (cytosol)
   Genes: 657308.3.peg.82

Subsystem: Glycolysis/gluconeogenesis